D-Glutamine and D-glutamate metabolism in an organism or community that the file does not name
Subsystem of M_xanthus_model_V5_5 (BondonMickael/M_xanthus-E_coli-Predation), a genome-scale metabolic model of an organism or community that the file does not name. It holds 3 reactions and 3 genes.
The model file names no subsystems; reactions are grouped by the subsystem or pathway that their identifiers have in BiGG, VMH, KEGG or MetaCyc, so a group may be only a fragment of its pathway.

reaction | equation | compartment | EC | gene rule | PMID
UDP-N-acetylmuramate:L-alanine ligase (ADP-forming) | L-Alanine + ATP + UDP-MurNAc → ADP + H+ + Phosphate + UDP-N-acetylmuramoyl-L-alanine | cytosol | 6.3.2.8 | MXAN_5603 or MXAN_5603 | -
UDP-N-acetylmuramoyl-L-alanine:D-glutamate ligase(ADP-forming) | ATP + D-Glutamate + UDP-N-acetylmuramoyl-L-alanine → ADP + H+ + Phosphate + UDP-N-acetylmuramoyl-L-alanyl-D-glutamate | cytosol | 6.3.2.9 | MXAN_5606 or MXAN_5606 | -
glutamate racemase [c] | L-Glutamate ⇌ D-Glutamate | cytosol | 5.1.1.3 | MXAN_5751 | -

Genes: MXAN_5603, MXAN_5606, MXAN_5751